Pyrimidine metabolism in Anaerotruncus colihominis
Subsystem of 169435.0 (lanl/friendlyNets), a genome-scale metabolic model of Anaerotruncus colihominis. It holds 46 reactions and 28 genes.
The model file names no subsystems; reactions are grouped by the subsystem or pathway that their identifiers have in BiGG, VMH, KEGG or MetaCyc, so a group may be only a fragment of its pathway.

1. ATP:CMP phosphotransferase (rxn00364_c0), EC 2.7.4.14, 2.7.4.25
   ATP + CMP + H+ <-> ADP + CDP  (cytosol)
   Genes: NQ528_RS02840 [WP_024730926.1] or cmk [WP_006875810.1] or NQ528_RS11515 [WP_006874992.1]

2. ATP:CDP phosphotransferase (rxn00409_c0), EC 2.7.4.6
   ATP + CDP -> ADP + CTP  (cytosol)

3. 2'-Deoxyuridine 5'-triphosphate:oxydized-thioredoxin 2'-oxidoreductase (rxn05235_c0), EC 1.17.4.2
   trdrd + CTP -> trdox + H2O + dCTP  (cytosol)
   Genes: NQ528_RS16400 [WP_040343245.1] or WP_034551402.1

4. dCTP:cytidine 5'-phosphotransferase (rxn01705_c0), EC 2.7.1.48
   dCTP + Cytidine <-> CMP + H+ + dCDP  (cytosol)
   Genes: NQ528_RS05865 [WP_040342904.1]

5. ATP:dCMP phosphotransferase (rxn01219_c0), EC 2.7.4.14, 2.7.4.25
   dCMP + ATP + H+ <-> dCDP + ADP  (cytosol)
   Genes: NQ528_RS02840 [WP_024730926.1] or cmk [WP_006875810.1] or NQ528_RS11515 [WP_006874992.1]

6. dCTP:uridine 5'-phosphotransferase (rxn01674_c0), EC 2.7.1.48
   Uridine + dCTP <-> H+ + UMP + dCDP  (cytosol)
   Genes: NQ528_RS05865 [WP_040342904.1]

7. dATP:uridine 5'-phosphotransferase (rxn01129_c0), EC 2.7.1.48
   dATP + Uridine <-> UMP + dADP + H+  (cytosol)
   Genes: NQ528_RS05865 [WP_040342904.1]

8. Uridine 5'-monophosphate phosphohydrolase (rxn00708_c0), EC 3.1.3.5
   H2O + UMP -> Phosphate + Uridine  (cytosol)
   Genes: NQ528_RS04980 [WP_006874115.1]

9. dTTP:uridine 5'-phosphotransferase (rxn01516_c0), EC 2.7.1.48
   Uridine + TTP -> H+ + UMP + dTDP  (cytosol)
   Genes: NQ528_RS05865 [WP_040342904.1]

10. dGTP:uridine 5'-phosphotransferase (rxn01370_c0), EC 2.7.1.48
   dGTP + Uridine <-> H+ + UMP + dGDP  (cytosol)
   Genes: NQ528_RS05865 [WP_040342904.1]

11. ATP:UMP phosphotransferase (rxn00119_c0), EC 2.7.4.14, 2.7.4.22, 2.7.4.4
   ATP + H+ + UMP <-> ADP + UDP  (cytosol)
   Genes: pyrH [WP_006875249.1]

12. dUTP:uridine 5'-phosphotransferase (rxn01679_c0), EC 2.7.1.48
   Uridine + dUTP <-> H+ + UMP + dUDP  (cytosol)
   Genes: NQ528_RS05865 [WP_040342904.1]

13. dUTP:cytidine 5'-phosphotransferase (rxn01706_c0), EC 2.7.1.48
   dUTP + Cytidine <-> dUDP + CMP + H+  (cytosol)
   Genes: NQ528_RS05865 [WP_040342904.1]

14. ATP:dUMP phosphotransferase (rxn01517_c0), EC 2.7.4.4, 2.7.4.9
   ATP + H+ + dUMP <-> ADP + dUDP  (cytosol)
   Genes: NQ528_RS13050 [WP_006873036.1]

15. dGTP:cytidine 5'-phosphotransferase (rxn01510_c0), EC 2.7.1.48
   dGTP + Cytidine <-> CMP + H+ + dGDP  (cytosol)
   Genes: NQ528_RS05865 [WP_040342904.1]

16. ATP:dTMP phosphotransferase (rxn01513_c0), EC 2.7.4.12, 2.7.4.13, 2.7.4.9
   ATP + H+ + dTMP <-> ADP + dTDP  (cytosol)
   Genes: NQ528_RS13050 [WP_006873036.1]

17. UTP:uridine 5'-phosphotransferase (rxn00712_c0), EC 2.7.1.48
   UTP + Uridine -> UDP + H+ + UMP  (cytosol)
   Genes: NQ528_RS05865 [WP_040342904.1]

18. Uridine:phosphate alpha-D-ribosyltransferase (rxn01366_c0), EC 2.4.2.2, 2.4.2.3
   Phosphate + Uridine <-> Uracil + Ribose 1-phosphate  (cytosol)
   Genes: NQ528_RS00150 [WP_006875444.1] or NQ528_RS16575 [WP_024729535.1] or NQ528_RS02675 [WP_006873817.1] or NQ528_RS16535 [WP_040341955.1]

19. uracil hydro-lyase (adding D-ribose 5-phosphate;pseudouridine-5'-phosphate-forming) (rxn00776_c0), EC 3.2.-.-, 4.2.1.70
   Uracil + ribose-5-phosphate -> H2O + Pseudouridine 5'-phosphate  (cytosol)
   Genes: NQ528_RS06420 [WP_006875974.1]

20. UMP:diphosphate phospho-alpha-D-ribosyltransferase (rxn00711_c0), EC 2.4.2.9
   Uracil + PRPP -> PPi + H+ + UMP  (cytosol)
   Genes: upp [WP_006876615.1]

21. deoxyuridine:orthophosphate 2-deoxy-D-ribosyltransferase (rxn01799_c0), EC 2.4.2.1, 2.4.2.23, 2.4.2.3
   Phosphate + Deoxyuridine <-> Uracil + deoxyribose-1-phosphate  (cytosol)
   Genes: NQ528_RS00150 [WP_006875444.1] or NQ528_RS05835 [WP_006874316.1]

22. thymidine:phosphate deoxy-alpha-D-ribosyltransferase (rxn01146_c0), EC 2.4.2.2, 2.4.2.4
   Thymidine + Phosphate <-> Thymine + deoxyribose-1-phosphate  (cytosol)
   Genes: NQ528_RS00150 [WP_006875444.1]

23. Cytidine:orthophosphate alpha-D-ribosyltransferase (rxn01648_c0), EC 2.4.2.2
   Phosphate + Cytidine <-> Cytosine + Ribose 1-phosphate  (cytosol)
   Genes: NQ528_RS00150 [WP_006875444.1]

24. Cytosine aminohydrolase (rxn00717_c0), EC 3.5.4.1
   Cytosine + H2O + H+ -> Uracil + NH3  (cytosol)
   Genes: NQ528_RS01555 [WP_040343353.1] or NQ528_RS17465 [WP_040342468.1]

25. dATP:cytidine 5'-phosphotransferase (rxn01128_c0), EC 2.7.1.48
   dATP + Cytidine <-> CMP + H+ + dADP  (cytosol)
   Genes: NQ528_RS05865 [WP_040342904.1]

26. NADPH:oxidized-thioredoxin oxidoreductase (rxn05289_c0), EC 1.6.4.5, 1.8.1.9
   NADPH + H+ + trdox <-> NADP + trdrd  (cytosol)
   Genes: trxB [WP_006877063.1]

27. 2'-Deoxyuridine 5'-triphosphate:oxydized-thioredoxin 2'-oxidoreductase (rxn05236_c0), EC 1.17.4.2
   UTP + trdrd -> H2O + dUTP + trdox  (cytosol)
   Genes: NQ528_RS16400 [WP_040343245.1] or WP_034551402.1

28. dUTP nucleotidohydrolase (rxn01519_c0), EC 3.6.1.19, 3.6.1.23
   H2O + dUTP -> PPi + 2 H+ + dUMP  (cytosol)
   Genes: WP_040343243.1

29. 2'-Deoxyuridine 5'-monophosphate phosphohydrolase (rxn01521_c0), EC 3.1.3.5
   H2O + dUMP -> Phosphate + Deoxyuridine  (cytosol)
   Genes: NQ528_RS04980 [WP_006874115.1]

30. CTP diphosphohydrolase (diphosphate-forming) (rxn00367_c0), EC 3.6.1.-, 3.6.1.65, 3.6.1.8
   H2O + CTP -> PPi + CMP + 2 H+  (cytosol)
   Genes: mazG [WP_006875796.1]

31. 2'-Deoxycytidine 5'-monophosphate phosphohydrolase (rxn01218_c0), EC 3.1.3.-, 3.1.3.5
   H2O + dCMP -> Deoxycytidine + Phosphate  (cytosol)
   Genes: NQ528_RS04980 [WP_006874115.1]

32. Deoxycytidine aminohydrolase (rxn01800_c0), EC 3.5.4.14, 3.5.4.5
   H2O + H+ + Deoxycytidine -> Deoxyuridine + NH3  (cytosol)
   Genes: NQ528_RS11275 [WP_006874931.1]

33. dCMP aminohydrolase (rxn01217_c0), EC 3.5.4.12
   H2O + H+ + dCMP -> dUMP + NH3  (cytosol)
   Genes: NQ528_RS02340 [WP_024730984.1]

34. (S)-Dihydroorotate amidohydrolase (rxn01465_c0), EC 3.5.2.3
   S-Dihydroorotate + H2O <-> N-Carbamoyl-L-aspartate + H+  (cytosol)
   Genes: NQ528_RS06960 [WP_040342853.1]

35. 2',3'-Cyclic CMP 3'-nucleotidohydrolase (rxn02762_c0), EC 3.1.4.16
   2',3'-Cyclic CMP + H2O -> 3'-CMP + H+  (cytosol)
   Genes: NQ528_RS02865 [WP_006873766.1] or NQ528_RS11180 [WP_024730129.1]

36. ATP:pseudouridine 5'-phosphotransferase (rxn02375_c0), EC 2.7.1.83
   Pseudouridine + ATP -> Pseudouridine 5'-phosphate + ADP + H+  (cytosol)
   Genes: NQ528_RS06425 [WP_006875973.1]

37. Cytidine-5'-monophosphate phosphohydrolase (rxn00363_c0), EC 3.1.3.5, 3.1.3.91
   H2O + CMP -> Phosphate + Cytidine  (cytosol)
   Genes: NQ528_RS04980 [WP_006874115.1]

38. dTTP:cytidine 5'-phosphotransferase (rxn01515_c0), EC 2.7.1.48
   TTP + Cytidine -> CMP + H+ + dTDP  (cytosol)
   Genes: NQ528_RS05865 [WP_040342904.1]

39. Cytidine aminohydrolase (rxn01368_c0), EC 3.5.4.5
   H2O + H+ + Cytidine -> NH3 + Uridine  (cytosol)
   Genes: NQ528_RS11275 [WP_006874931.1]

40. 2',3'-Cyclic UMP 3'-nucleotidohydrolase (rxn02522_c0), EC 3.1.4.16
   2',3'-Cyclic UMP + H2O -> 3'-UMP + H+  (cytosol)
   Genes: NQ528_RS02865 [WP_006873766.1] or NQ528_RS11180 [WP_024730129.1]

41. Thymidylate 5'-phosphohydrolase (rxn01145_c0), EC 3.1.3.35, 3.1.3.5
   dTMP + H2O -> Phosphate + Thymidine  (cytosol)
   Genes: NQ528_RS04980 [WP_006874115.1]

42. 5-Methylcytosine aminohydrolase (rxn01025_c0), EC 3.5.4.1
   5-Methylcytosine + H2O + H+ -> NH3 + Thymine  (cytosol)
   Genes: NQ528_RS01555 [WP_040343353.1] or NQ528_RS17465 [WP_040342468.1]

43. ATP:UDP phosphotransferase (rxn00117_c0), EC 2.7.4.6
   ATP + UDP -> ADP + UTP  (cytosol)

44. Uridine triphosphate pyrophosphohydrolase (rxn00463_c0), EC 3.6.1.19, 3.6.1.8
   H2O + UTP -> PPi + 2 H+ + UMP  (cytosol)
   Genes: mazG [WP_006875796.1]

45. UTP:L-glutamine amido-ligase (ADP-forming) (rxn00412_c0), EC 6.3.4.2
   H2O + ATP + L-Glutamine + UTP -> ADP + Phosphate + L-Glutamate + CTP + 2 H+  (cytosol)
   Genes: pyrG [WP_006873659.1]

46. UTP:ammonia ligase(ADP-forming) (rxn00410_c0), EC 6.3.4.2
   ATP + NH3 + UTP -> ADP + Phosphate + CTP + 2 H+  (cytosol)
   Genes: pyrG [WP_006873659.1]